Organism: Bos taurus
Category: Metabolite Pathway / Metabolic
Propagated by homology from SMP0017516

## Description
A triglyceride (TG, triacylglycerol, TAG, or triacylglyceride) is an ester derived from glycerol and three fatty acids. Triglycerides are the main constituents of body fat in humans and other animals, as well as vegetable fat. They are also present in the blood to enable the bidirectional transference of adipose fat and blood glucose from the liver, and are a major component of human skin oils. (Wikipedia) De novo biosynthesis of triglycerides is also known as the phosphatidic acid pathway, and it is mainly associated with the liver and adipose tissue. All membrane-localized enzymes are coloured dark green in the image. First, dihydroxyacetone phosphate (or glycerone phosphate) from glycolysis is used by the cytosolic enzyme glycerol-3-phosphate dehydrogenase [NAD(+)] to synthesize sn-glycerol 3-phosphate. Second, the mitochondrial outer membrane enzyme glycerol-3-phosphate acyltransferase esterifies an acyl-group to the sn-1 position of sn-glycerol 3-phosphate to form 1-acyl-sn-glycerol 3-phosphate (lysophosphatidic acid or LPA). The next three steps are localized to the endoplasmic reticulum membrane. The enzyme 1-acyl-sn-glycerol-3-phosphate acyltransferase converts LPA into phosphatidic acid (1,2-diacyl-sn-glycerol 3-phosphate) by esterifying an acyl-group to the sn-2 position of the glycerol backbone. Next, magnesium-dependent phosphatidate phosphatase catalyzes the conversion of phosphatidic acid into diacylglycerol. Last, the enzyme diacylglycerol O-acyltransferase synthesizes triacylglycerol from diacylglycerol and a fatty acyl-CoA.

## Proteins
Glycerol-3-phosphate dehydrogenase [NAD(+)], cytoplasmic (GPD1, Q5EA88)

## Metabolites
Coenzyme A; DG(15:0/20:4(8Z,11Z,14Z,17Z)/0:0); Dihydroxyacetone phosphate; Eicosatetraenoyl-CoA; Glycerol 3-phosphate; Hydrogen Ion; LysoPA(15:0/0:0); Myristoleoyl-CoA; NAD; NADH; PA(15:0/20:4(8Z,11Z,14Z,17Z)); Pentadecanoyl-CoA; Phosphate; TG(15:0/20:4(8Z,11Z,14Z,17Z)/14:1(9Z)); Water

## Reactions among these elements
1. Dihydroxyacetone phosphate + NADH => Glycerol 3-phosphate + NAD; enzyme: Glycerol-3-phosphate dehydrogenase [NAD(+)], cytoplasmic (GPD1)
2. Pentadecanoyl-CoA + Glycerol 3-phosphate => Coenzyme A + LysoPA(15:0/0:0); enzyme: Glycerol-3-phosphate acyltransferase (GNPAT), glycerol-3-phosphate acyltransferase
3. LysoPA(15:0/0:0) + Eicosatetraenoyl-CoA => Coenzyme A + PA(15:0/20:4(8Z,11Z,14Z,17Z)); enzyme: 1-Acyl-sn-glycerol-3-phosphate acyltransferase (AGPAT1)
4. PA(15:0/20:4(8Z,11Z,14Z,17Z)) + Water => DG(15:0/20:4(8Z,11Z,14Z,17Z)/0:0) + Phosphate; enzyme: Phosphatidate phosphatase
5. DG(15:0/20:4(8Z,11Z,14Z,17Z)/0:0) + Myristoleoyl-CoA => TG(15:0/20:4(8Z,11Z,14Z,17Z)/14:1(9Z)) + Coenzyme A; enzyme: Diacylglycerol O-acyltransferase

## References
PMID 16305752, PMID 16276094, PMID 11860120, PMID 19393038, PMID 11827942, PMID 12077321

Pathway: De Novo Triacylglycerol Biosynthesis TG(15:0/20:4(8Z,11Z,14Z,17Z)/14:1(9Z)) (SMP0151719)